Selenocompound metabolism in Nocardia niigatensis NBRC 100131
Subsystem of 1206733.4 (emmamglass/ProbioticsAndWomensHealth), a genome-scale metabolic model of Nocardia niigatensis NBRC 100131. It holds 6 reactions and 11 genes.
The model file names no subsystems; reactions are grouped by the subsystem or pathway that their identifiers have in BiGG, VMH, KEGG or MetaCyc, so a group may be only a fragment of its pathway.
The model names genes by KEGG entries, such as bprs:CK3_07190. These are probably homologs, not this organism's own genes.

reaction | equation | compartment | EC | gene rule | PMID
Hydrogen selenide:NADP+ oxidoreductase | Selenite + 3 NADPH + 4 H+ <=> 3 H2O + 3 NADP + Selenide | cytosol | 1.8.1.-, 1.8.1.9 | bprs:CK3_07190 or req:REQ_25220 or nad:NCTC11293_04798 | -
Selenide,Water Dikinase | H2O + ATP + Selenide <=> Selenophosphate + Phosphate + AMP + H+ | cytosol | 2.7.9.3 | red:roselon_01778 | -
methaneselenol:NADP+ oxidoreductase | Methylselenic acid + 2 NADPH + 3 H+ <=> Methaneselenol + 2 H2O + 2 NADP | cytosol | 1.8.1.9 | bprs:CK3_07190 or req:REQ_25220 or nad:NCTC11293_04798 | -
ATP:selenate adenylyltransferase | Selenate + ATP <=> PPi + Adenylylselenate | cytosol | 2.7.7.4 | dex:HWD60_19045 or aol:S58_11700 or maqu:Maq22A_c18930 or gak:X907_0578 | -
Selenocystathionine L-homocysteine-lyase (deaminating) | Selenocystathionine + H2O <=> Selenohomocysteine + NH3 + Pyruvate | cytosol | 4.4.1.8 | fpe:Ferpe_0257 | -
5-methyltetrahydropteroyltri-L-glutamate:L-selenohomocysteine Se-methyltransferase | 5-Methyltetrahydropteroyltri-L-glutamate + Selenohomocysteine <=> Tetrahydropteroyltri-L-glutamate + Selenomethionine | cytosol | 2.1.1.13, 2.1.1.14 | nsr:NS506_05146 or gry:D7I44_01340 | -

Genes: bprs:CK3_07190, req:REQ_25220, nad:NCTC11293_04798, dex:HWD60_19045, aol:S58_11700, maqu:Maq22A_c18930, gak:X907_0578, fpe:Ferpe_0257, nsr:NS506_05146, gry:D7I44_01340, red:roselon_01778